Pyrimidine metabolism in Ruegeria pomeroyi DSS-3
Subsystem of KBase model GCF_000011965.2, a genome-scale metabolic model of Ruegeria pomeroyi DSS-3. It holds 48 reactions and 34 genes.
The model file names no subsystems; reactions are grouped by the subsystem or pathway that their identifiers have in BiGG, VMH, KEGG or MetaCyc, so a group may be only a fragment of its pathway.

- ATP + CMP + H+ ⇌ ADP + CDP in the cytosol. ATP:CMP phosphotransferase (EC 2.7.4.14, 2.7.4.25), encoded by SPO_RS19860.
- ATP + CDP ⇌ ADP + CTP in the cytosol. ATP:CDP phosphotransferase (EC 2.7.4.6), encoded by SPO_RS12415.
- ATP + NH3 + UTP ⇌ ADP + Phosphate + CTP + 2 H+ in the cytosol. UTP:ammonia ligase(ADP-forming) (EC 6.3.4.2), encoded by SPO_RS06690.
- H2O + CTP + H+ → NH3 + UTP in the cytosol. CTP aminohydrolase (EC 3.5.4.13), encoded by SPO_RS12680.
- H2O + ATP + L-Glutamine + UTP → ADP + Phosphate + L-Glutamate + CTP + 2 H+ in the cytosol. UTP:L-glutamine amido-ligase (ADP-forming) (EC 6.3.4.2), encoded by SPO_RS06690.
- CTP + trdrd → H2O + dCTP + trdox in the cytosol. 2'-Deoxyuridine 5'-triphosphate:oxydized-thioredoxin 2'-oxidoreductase (EC 1.17.4.2), no gene assigned.
- ATP + dCDP ⇌ ADP + dCTP in the cytosol. ATP:dCDP phosphotransferase (EC 2.7.4.6), encoded by SPO_RS12415.
- H2O + H+ + dCTP → NH3 + dUTP in the cytosol. dCTP aminohydrolase (EC 3.5.4.13), encoded by SPO_RS12680.
- ATP + dUDP ⇌ ADP + dUTP in the cytosol. ATP:dUDP phosphotransferase (EC 2.7.4.6), encoded by SPO_RS12415.
- H2O + dUTP → PPi + 2 H+ + dUMP in the cytosol. dUTP nucleotidohydrolase (EC 3.6.1.19, 3.6.1.23), encoded by SPO_RS02070.
- ATP + Deoxyuridine ⇌ ADP + H+ + dUMP in the cytosol. ATP:deoxyuridine 5'-phosphotransferase (EC 2.7.1.21), encoded by SPO_RS04605.
- H2O + dUMP → Phosphate + Deoxyuridine in the cytosol. 2'-Deoxyuridine 5'-monophosphate phosphohydrolase (EC 3.1.3.5), encoded by SPO_RS14735 or SPO_RS13635.
- Phosphate + Deoxyuridine ⇌ Uracil + deoxyribose-1-phosphate in the cytosol. deoxyuridine:orthophosphate 2-deoxy-D-ribosyltransferase (EC 2.4.2.1, 2.4.2.23, 2.4.2.3), encoded by SPO_RS01855.
- Uracil + ribose-5-phosphate → H2O + Pseudouridine 5'-phosphate in the cytosol. uracil hydro-lyase (adding D-ribose 5-phosphate;pseudouridine-5'-phosphate-forming) (EC 3.2.-.-, 4.2.1.70), encoded by (SPO_RS15925 and SPO_RS19470) or (SPO_RS17180 and SPO_RS07185 and SPO_RS02605 and SPO_RS10770).
- Uracil + PRPP → PPi + H+ + UMP in the cytosol. UMP:diphosphate phospho-alpha-D-ribosyltransferase (EC 2.4.2.9), encoded by SPO_RS14840.
- H2O + UMP → Phosphate + Uridine in the cytosol. Uridine 5'-monophosphate phosphohydrolase (EC 3.1.3.5), encoded by SPO_RS14735.
- 2 H+ + Glucose-1-phosphate + UMP → H2O + UDP-glucose in the cytosol. UDP-glucose glucophosphohydrolase (EC 3.6.1.45, 3.6.1.8, 3.6.1.9), no gene assigned.
- ATP + H+ + UMP → ADP + UDP in the cytosol. ATP:UMP phosphotransferase (EC 2.7.4.14, 2.7.4.22, 2.7.4.4), no gene assigned.
- NADP + Hydrouracil ⇌ NADPH + H+ + Uracil in the cytosol. 5,6-Dihydrouracil:NADP+ oxidoreductase (EC 1.3.1.2), encoded by SPO_RS09040.
- Phosphate + Thymidine ⇌ Thymine + deoxyribose-1-phosphate in the cytosol. thymidine:phosphate deoxy-alpha-D-ribosyltransferase (EC 2.4.2.2, 2.4.2.4), encoded by SPO_RS14855.
- NADP + Dihydrothymine ⇌ NADPH + H+ + Thymine in the cytosol. 5,6-Dihydrothymine:NADP+ oxidoreductase (EC 1.3.1.2), encoded by SPO_RS09040.
- 5-10-Methylenetetrahydrofolate + dUMP → dTMP + Dihydrofolate in the cytosol. 5,10-Methylenetetrahydrofolate:dUMP C-methyltransferase (EC 2.1.1.45), no gene assigned.
- H2O + dTMP → Phosphate + Thymidine in the cytosol. Thymidylate 5'-phosphohydrolase (EC 3.1.3.35, 3.1.3.5), encoded by SPO_RS14735.
- ATP + Thymidine ⇌ ADP + H+ + dTMP in the cytosol. ATP:thymidine 5'-phosphotransferase (EC 2.7.1.21), encoded by SPO_RS04605.
- ATP + H+ + dTMP ⇌ ADP + dTDP in the cytosol. ATP:dTMP phosphotransferase (EC 2.7.4.12, 2.7.4.13, 2.7.4.9), encoded by SPO_RS13920.
- ATP + dTDP ⇌ ADP + TTP in the cytosol. ATP:dTDP phosphotransferase (EC 2.7.4.6), encoded by SPO_RS12415.
- NADPH + H+ + trdox ⇌ NADP + trdrd in the cytosol. NADPH:oxidized-thioredoxin oxidoreductase (EC 1.6.4.5, 1.8.1.9), encoded by SPO_RS04550.
- ATP + UDP ⇌ ADP + UTP in the cytosol. ATP:UDP phosphotransferase (EC 2.7.4.6), encoded by SPO_RS12415.
- ATP + H+ + dCMP ⇌ ADP + dCDP in the cytosol. ATP:dCMP phosphotransferase (EC 2.7.4.14, 2.7.4.25), encoded by SPO_RS19860.
- H2O + dCMP → Phosphate + Deoxycytidine in the cytosol. 2'-Deoxycytidine 5'-monophosphate phosphohydrolase (EC 3.1.3.-, 3.1.3.5), encoded by SPO_RS14735.
- H2O + H+ + Deoxycytidine → NH3 + Deoxyuridine in the cytosol. Deoxycytidine aminohydrolase (EC 3.5.4.14, 3.5.4.5), encoded by SPO_RS14860.
- H2O + H+ + Cytosine → NH3 + Uracil in the cytosol. Cytosine aminohydrolase (EC 3.5.4.1), encoded by SPO_RS14255.
- PRPP + Orotate → PPi + H+ + Orotidylic acid in the cytosol. Orotidine-5'-phosphate:diphosphate phospho-alpha-D-ribosyl-transferase (EC 2.4.2.10), encoded by SPO_RS13465.
- H+ + Orotidylic acid → CO2 + UMP in the cytosol. orotidine-5'-phosphate carboxy-lyase (UMP-forming) (EC 4.1.1.23), encoded by SPO_RS16600.
- H2O + S-Dihydroorotate ⇌ H+ + N-Carbamoyl-L-aspartate in the cytosol. (S)-Dihydroorotate amidohydrolase (EC 3.5.2.3), encoded by SPO_RS13460 and SPO_RS01440.
- H2O + 2',3'-Cyclic CMP → H+ + 3'-CMP in the cytosol. 2',3'-Cyclic CMP 3'-nucleotidohydrolase (EC 3.1.4.16), encoded by SPO_RS17945.
- H2O + CMP → Phosphate + Cytidine in the cytosol. Cytidine-5'-monophosphate phosphohydrolase (EC 3.1.3.5, 3.1.3.91), encoded by SPO_RS14735.
- ITP + Cytidine ⇌ CMP + H+ + IDP in the cytosol. ITP:cytidine 5'-phosphotransferase (EC 2.7.1.48), encoded by SPO_RS19860.
- H2O + H+ + Cytidine → NH3 + Uridine in the cytosol. Cytidine aminohydrolase (EC 3.5.4.5), encoded by SPO_RS14860.
- H2O + 2',3'-Cyclic UMP → H+ + 3'-UMP in the cytosol. 2',3'-Cyclic UMP 3'-nucleotidohydrolase (EC 3.1.4.16), encoded by SPO_RS17945.
- H2O + H+ + 5-Methylcytosine → NH3 + Thymine in the cytosol. 5-Methylcytosine aminohydrolase (EC 3.5.4.1), encoded by SPO_RS14255.
- H2O + UppppU → UTP + H+ + UMP in the cytosol. P1,P4-bis(5'-uridyl)-tetraphosphate uridylohydrolase (EC 3.6.1.17), encoded by SPO_RS07075.
- H2O + 2 ATP + L-Glutamine + H2CO3 → 2 ADP + Phosphate + L-Glutamate + 2 H+ + Carbamoylphosphate in the cytosol. hydrogen-carbonate:L-glutamine amido-ligase (ADP-forming, carbamate-phosphorylating) (EC 6.3.5.5), encoded by SPO_RS04650 and SPO_RS07025.
- L-Aspartate + Carbamoylphosphate → Phosphate + H+ + N-Carbamoyl-L-aspartate in the cytosol. Carbamoyl-phosphate:L-aspartate carbamoyltransferase (EC 2.1.3.2), encoded by SPO_RS01455.
- H2O + Hydrouracil → H+ + 3-Ureidopropanoate in the cytosol. 5,6-Dihydrouracil amidohydrolase (EC 3.5.2.2), encoded by SPO_RS09070.
- H2O + 2 H+ + 3-Ureidopropanoate → CO2 + NH3 + beta-Alanine in the cytosol. N-Carbamoyl-beta-alanine amidohydrolase (EC 3.5.1.6), encoded by SPO_RS09060 and SPO_RS16730.
- H2O + Dihydrothymine → H+ + 3-Ureidoisobutyrate in the cytosol. 5,6-Dihydrothymine amidohydrolase (EC 3.5.2.2), encoded by SPO_RS09070.
- H2O + 2 H+ + 3-Ureidoisobutyrate → CO2 + NH3 + 3-Aminoisobutanoate in the cytosol. 3-Ureidoisobutyrate amidohydrolase (EC 3.5.1.6), encoded by SPO_RS09060 and SPO_RS16730.

Genes: SPO_RS19860, SPO_RS12415, SPO_RS09060, SPO_RS16730, SPO_RS14735, SPO_RS16600, SPO_RS14255, SPO_RS13465, SPO_RS13460, SPO_RS01440, SPO_RS17945, SPO_RS14855, SPO_RS04605, SPO_RS15925, SPO_RS19470, SPO_RS17180, SPO_RS07185, SPO_RS02605, SPO_RS10770, SPO_RS14840, SPO_RS06690, SPO_RS01455, SPO_RS07075, SPO_RS12680, SPO_RS04650, SPO_RS07025, SPO_RS14860, SPO_RS09070, SPO_RS09040, SPO_RS13635, SPO_RS01855, SPO_RS02070, SPO_RS13920, SPO_RS04550